modelSbo (franciscozorrilla/Chalmers-iGEM2018): Fatty acid biosynthesis
Organism: an organism or community that the file does not name
35 reactions and 13 genes.

- acetyl-CoA + ATP + bicarbonate → ADP + H+ + malonyl-CoA + phosphate in the mitochondrion. acetyl-Coa carboxylase (EC 6.3.4.14, 6.4.1.2), encoded by KQC41338.1 or KQC41957.1. Included by getModelFromHomology
- malonyl-CoA + ACP1 ⇌ carboxyacetyl-ACP + CoA in the mitochondrion. malonyl-CoA-ACP transacylase (EC 2.3.1.39), encoded by KQC42800.1 and KQC40945.1. Included by getModelFromHomology
- acetyl-ACP + carboxyacetyl-ACP + H+ → CO2 + ACP1 + acetoacetyl-ACP in the mitochondrion. B-ketoacyl-ACP synthase (acetoacetyl-ACP) (EC 2.3.1.41), encoded by KQC44375.1 and KQC42800.1. Included by getModelFromHomology
- H+ + NADPH + acetoacetyl-ACP → NADP(+) + 3-hydroxybutanoyl-ACP in the mitochondrion. 3-oxoacyl-ACP reductase (3-hydroxybutanoyl-ACP) (EC 1.1.1.100), encoded by KQC42680.1. Included by getModelFromHomology
- carboxyacetyl-ACP + H+ + butanoyl-ACP → CO2 + ACP1 + 3-oxo-hexanoyl-ACP in the mitochondrion. B-ketoacyl-ACP synthase (3-oxo-hexanoyl-ACP) (EC 2.3.1.41), encoded by KQC44375.1 and KQC42800.1. Included by getModelFromHomology
- H+ + NADPH + 3-oxo-hexanoyl-ACP → NADP(+) + 3-hydroxyhexanoyl-ACP in the mitochondrion. 3-oxoacyl-ACP reductase (3-hydroxyhexanoyl-ACP) (EC 1.1.1.100), encoded by KQC42680.1. Included by getModelFromHomology
- carboxyacetyl-ACP + H+ + hexanoyl-ACP → CO2 + ACP1 + 3-oxo-octanoyl-ACP in the mitochondrion. B-ketoacyl-ACP synthase (3-oxo-octanoyl-ACP) (EC 2.3.1.41), encoded by KQC44375.1 and KQC42800.1. Included by getModelFromHomology
- H+ + NADPH + 3-oxo-octanoyl-ACP → NADP(+) + 3-hydroxyoctanoyl-ACP in the mitochondrion. 3-oxoacyl-ACP reductase (3-hydroxyoctanoyl-ACP) (EC 1.1.1.100), encoded by KQC42680.1. Included by getModelFromHomology
- acetyl-CoA + ATP + bicarbonate → ADP + H+ + malonyl-CoA + phosphate in the cytoplasm. acetyl-CoA carboxylase, reaction (EC 6.3.4.14), encoded by (KQC45092.1 and KQC41338.1) or KQC41957.1. Included by getModelFromHomology
- acetyl-CoA + 21 H+ + 7 malonyl-CoA + 14 NADPH → 7 CO2 + 7 CoA + 7 H2O + 14 NADP(+) + palmitoyl-CoA in the cytoplasm. fatty-acyl-CoA synthase (n-C16:0CoA) (EC 2.3.1.86), encoded by KQC42790.1 and KQC40410.1. Included by getModelFromHomology
- acetyl-CoA + 24 H+ + 8 malonyl-CoA + 16 NADPH → 8 CO2 + 8 CoA + 8 H2O + 16 NADP(+) + stearoyl-CoA in the cytoplasm. fatty-acyl-CoA synthase (n-C18:0CoA) (EC 2.3.1.86), encoded by KQC42790.1 and KQC40410.1. Included by getModelFromHomology
- ATP + CoA + decanoate ⇌ AMP + decanoyl-CoA + diphosphate in the peroxisome. fatty-acid--CoA ligase (decanoate) (EC 6.2.1.3), encoded by KQC44326.1. Included by getModelFromHomology
- ATP + CoA + laurate ⇌ AMP + diphosphate + lauroyl-CoA in the peroxisome. fatty-acid--CoA ligase (dodecanoate) (EC 6.2.1.3), encoded by KQC44326.1. Included by getModelFromHomology
- ATP + CoA + palmitate ⇌ AMP + diphosphate + palmitoyl-CoA in the peroxisome. fatty-acid--CoA ligase (hexadecanoate) (EC 6.2.1.3), encoded by KQC44326.1. Included by getModelFromHomology
- ATP + CoA + octanoate ⇌ AMP + diphosphate + octanoyl-CoA in the peroxisome. fatty-acid--CoA ligase (octanoate) (EC 6.2.1.3), encoded by KQC44326.1. Included by getModelFromHomology
- ATP + CoA + myristate ⇌ AMP + diphosphate + myristoyl-CoA in the peroxisome. fatty-acid--CoA ligase (tetradecanoate) (EC 6.2.1.3), encoded by KQC44326.1. Included by getModelFromHomology
- CoA + ATP + laurate ⇌ lauroyl-CoA + AMP + diphosphate in the endoplasmic reticulum membrane. fatty-acid--CoA ligase (dodecanoate), ER membrane (EC 6.2.1.3), encoded by KQC40859.1 or KQC41996.1 or KQC43218.1. Included by getModelFromHomology
- CoA + ATP + myristate ⇌ myristoyl-CoA + AMP + diphosphate in the endoplasmic reticulum membrane. fatty-acid--CoA ligase (tetradecanoate), ER membrane (EC 6.2.1.3), encoded by KQC40859.1 or KQC41996.1 or KQC43218.1. Included by getModelFromHomology
- CoA + ATP + palmitate ⇌ palmitoyl-CoA + AMP + diphosphate in the endoplasmic reticulum membrane. fatty-acid--CoA ligase (hexadecanoate), ER membrane (EC 6.2.1.3), encoded by KQC40859.1 or KQC41996.1 or KQC43218.1. Included by getModelFromHomology
- CoA + ATP + palmitoleate ⇌ palmitoleoyl-CoA(4-) + AMP + diphosphate in the endoplasmic reticulum membrane. fatty-acid--CoA ligase (hexadecenoate), ER membrane (EC 6.2.1.3), encoded by KQC40859.1 or KQC41996.1 or KQC43218.1. Included by getModelFromHomology
- CoA + ATP + stearate ⇌ stearoyl-CoA + AMP + diphosphate in the endoplasmic reticulum membrane. fatty-acid--CoA ligase (octadecanoate), ER membrane (EC 6.2.1.3), encoded by KQC40859.1 or KQC41996.1 or KQC43218.1. Included by getModelFromHomology
- CoA + ATP + oleate ⇌ oleoyl-CoA + AMP + diphosphate in the endoplasmic reticulum membrane. fatty-acid--CoA ligase (octadecenoate), ER membrane (EC 6.2.1.3), encoded by KQC40859.1 or KQC41996.1 or KQC43218.1. Included by getModelFromHomology
- CoA + ATP + laurate ⇌ diphosphate + AMP + lauroyl-CoA in the lipid particle. fatty-acid--CoA ligase (dodecanoate), lipid particle (EC 6.2.1.3), encoded by KQC40859.1 or KQC41996.1 or KQC43218.1. Included by getModelFromHomology
- CoA + ATP + myristate ⇌ diphosphate + AMP + myristoyl-CoA in the lipid particle. fatty-acid--CoA ligase (tetradecanoate), lipid particle (EC 6.2.1.3), encoded by KQC40859.1 or KQC41996.1 or KQC43218.1. Included by getModelFromHomology
- CoA + ATP + palmitate ⇌ diphosphate + AMP + palmitoyl-CoA in the lipid particle. fatty-acid--CoA ligase (hexadecanoate), lipid particle (EC 6.2.1.3), encoded by KQC40859.1 or KQC41996.1 or KQC43218.1. Included by getModelFromHomology
- CoA + ATP + palmitoleate ⇌ diphosphate + AMP + palmitoleoyl-CoA(4-) in the lipid particle. fatty-acid--CoA ligase (hexadecenoate), lipid particle (EC 6.2.1.3), encoded by KQC40859.1 or KQC41996.1 or KQC43218.1. Included by getModelFromHomology
- CoA + ATP + stearate ⇌ diphosphate + AMP + stearoyl-CoA in the lipid particle. fatty-acid--CoA ligase (octadecanoate), lipid particle (EC 6.2.1.3), encoded by KQC40859.1 or KQC41996.1 or KQC43218.1. Included by getModelFromHomology
- CoA + ATP + oleate ⇌ diphosphate + AMP + oleoyl-CoA in the lipid particle. fatty-acid--CoA ligase (octadecenoate), lipid particle (EC 6.2.1.3), encoded by KQC40859.1 or KQC41996.1 or KQC43218.1. Included by getModelFromHomology
- ATP + CoA + palmitoleate ⇌ AMP + diphosphate + palmitoleoyl-CoA(4-) in the peroxisome. fatty-acid--CoA ligase (hexadecenoate), peroxisome (EC 6.2.1.3), encoded by KQC44326.1. Included by getModelFromHomology
- ATP + CoA + stearate ⇌ AMP + diphosphate + stearoyl-CoA in the peroxisome. fatty-acid--CoA ligase (octadecanoate), peroxisome (EC 6.2.1.3), encoded by KQC44326.1. Included by getModelFromHomology
- ATP + CoA + oleate ⇌ AMP + diphosphate + oleoyl-CoA in the peroxisome. fatty-acid--CoA ligase (octadecenoate), peroxisome (EC 6.2.1.3), encoded by KQC44326.1. Included by getModelFromHomology
- ATP + CoA + arachidate ⇌ AMP + diphosphate + icosanoyl-CoA in the cell envelope. fatty-acid--CoA ligase (arachidate), cell envelope (EC 6.2.1.3), encoded by KQC40859.1 or KQC41996.1 or KQC43218.1. Included by getModelFromHomology
- ATP + CoA + behenate ⇌ AMP + diphosphate + docosanoyl-CoA in the cell envelope. fatty-acid--CoA ligase (behenate), cell envelope (EC 6.2.1.3), encoded by KQC40859.1 or KQC41996.1 or KQC43218.1. Included by getModelFromHomology
- ATP + CoA + lignoceric acid ⇌ AMP + diphosphate + tetracosanoyl-CoA in the cell envelope. fatty-acid--CoA ligase (lignoceric acid), cell envelope (EC 6.2.1.3), encoded by KQC40859.1 or KQC41996.1 or KQC43218.1. Included by getModelFromHomology
- ATP + CoA + cerotic acid ⇌ AMP + diphosphate + hexacosanoyl-CoA in the cell envelope. fatty-acid--CoA ligase (cerotic acid), cell envelope (EC 6.2.1.3), encoded by KQC40859.1 or KQC41996.1 or KQC43218.1. Included by getModelFromHomology

Genes: KQC41338.1, KQC41957.1, KQC45092.1, KQC44326.1, KQC42800.1, KQC40945.1, KQC42790.1, KQC40410.1, KQC44375.1, KQC42680.1, KQC40859.1, KQC41996.1, KQC43218.1